Cardiolipin Biosynthesis CL(20:4(5Z,8Z,11Z,14Z)/2:0/20:4(5Z,8Z,11Z,14Z)/2:0) (SMP0676614)

Organism: Acidaminococcus intestini RyC-MR95
Category: Metabolite Pathway / Metabolic
Propagated by homology from SMP0631078

Summary:
Phospholipids are membrane components in E. coli. The major phospholipids of E. coli are phosphatidylethanolamine, phosphatidylglycerol, and cardiolipin. All phospholipids contain sn-glycerol-3-phosphate esterified with fatty acids at the sn-1 and sn-2 positions. The reaction starts from a glycerone phosphate (dihydroxyacetone phosphate) produced in glycolysis. The glycerone phosphate is transformed into an sn-glycerol 3-phosphate (glycerol 3 phosphate) by NADPH-driven glycerol-3-phosphate dehydrogenase. sn-Glycerol 3-phosphate is transformed to a 1-acyl-sn-glycerol 3-phosphate (lysophosphatidic acid). This can be achieved by an sn-glycerol-3-phosphate acyltransferase that interacts either with a long-chain acyl-CoA or with an acyl-[acp]. The 1-acyl-sn-glycerol 3-phosphate is transformed into a 1,2-diacyl-sn-glycerol 3-phosphate (phosphatidic acid) through a 1-acylglycerol-3-phosphate O-acyltransferase. This compound is then converted into a CPD-diacylglycerol through a CTP phosphatidate cytididyltransferase. CPD-diacylglycerol can be transformed either into an L-1-phosphatidylserine or an L-1-phosphatidylglycerol-phosphate through a phosphatidylserine synthase or a phosphatidylglycerophosphate synthase, respectively. The L-1-phosphatidylserine transforms into L-1-phosphatidylethanolamine through a phosphatidylserine decarboxylase. On the other hand, L-1-phosphatidylglycerol-phosphate gets transformed into an L-1-phosphatidyl-glycerol through a phosphatidylglycerophosphatase. These 2 products combine to produce a cardiolipin and an ethanolamine. The L-1 phosphatidyl-glycerol can also interact with cardiolipin synthase resulting in a glycerol and a cardiolipin.